# Biosynthesis of secondary metabolites - Acinetobacter calcoaceticus (part 2 of 3)
KEGG pathway acal01110
Organism: Acinetobacter calcoaceticus (Prokaryotes > Bacteria > other Gammaproteobacteria > Acinetobacter)
Projected from a reference pathway through KEGG orthologs, so not all of it need apply to this organism.

[Lysine biosynthesis, DAP aminotransferase pathway, aspartate => lysine (module M00527, partly present)]
Step 2: 4-Phospho-L-aspartate <=> L-Aspartate 4-semialdehyde. Reaction R02291 (BUM88_02100), as in step 2 of module M00018.
Step 3: L-Aspartate 4-semialdehyde <=> (2S,4S)-4-Hydroxy-2,3,4,5-tetrahydrodipicolinate. L-Aspartate 4-semialdehyde + Pyruvate <=> (2S,4S)-4-Hydroxy-2,3,4,5-tetrahydrodipicolinate + H2O (R10147, EC 4.3.3.7). Catalysed by 4-hydroxy-tetrahydrodipicolinate synthase: BUM88_04360, BUM88_19290.
Step 4: (2S,4S)-4-Hydroxy-2,3,4,5-tetrahydrodipicolinate <=> 2,3,4,5-Tetrahydrodipicolinate. 2,3,4,5-Tetrahydrodipicolinate + NAD+ + H2O <=> (2S,4S)-4-Hydroxy-2,3,4,5-tetrahydrodipicolinate + NADH + H+ (R04198, EC 1.17.1.8). Catalysed by 4-hydroxy-tetrahydrodipicolinate reductase: BUM88_19405. Alternatively: 2,3,4,5-Tetrahydrodipicolinate + NADP+ + H2O <=> (2S,4S)-4-Hydroxy-2,3,4,5-tetrahydrodipicolinate + NADPH + H+ (R04199, EC 1.17.1.8). Catalysed by 4-hydroxy-tetrahydrodipicolinate reductase: BUM88_19405.
Step 5: 2,3,4,5-Tetrahydrodipicolinate <=> LL-2,6-Diaminoheptanedioate. Reaction R07613. No gene is listed for this step.
Step 6: LL-2,6-Diaminoheptanedioate <=> meso-2,6-Diaminoheptanedioate (R02735, EC 5.1.1.7). Catalysed by diaminopimelate epimerase: BUM88_15150.
Step 7: meso-2,6-Diaminoheptanedioate <=> L-Lysine. meso-2,6-Diaminoheptanedioate <=> L-Lysine + CO2 (R00451, EC 4.1.1.20). Catalysed by diaminopimelate decarboxylase: BUM88_15155.

[Ornithine-ammonia cycle (module M00978, partly present)]
Step 1: Ammonia <=> L-Glutamine. ATP + L-Glutamate + Ammonia <=> ADP + Orthophosphate + L-Glutamine (R00253, EC 6.3.1.2). Catalysed by glutamine synthetase: BUM88_13430, BUM88_14095.
Step 2: L-Glutamine <=> Carbamoyl phosphate. 2 ATP + L-Glutamine + HCO3- + H2O <=> 2 ADP + Orthophosphate + L-Glutamate + Carbamoyl phosphate (R00575, EC 6.3.5.5). Catalysed by carbamoyl-phosphate synthase large subunit: carB (BUM88_15485); carbamoyl-phosphate synthase small subunit: BUM88_15480.
Step 3: Carbamoyl phosphate <=> L-Citrulline. Carbamoyl phosphate + L-Ornithine <=> Orthophosphate + L-Citrulline (R01398, EC 2.1.3.3). Catalysed by ornithine carbamoyltransferase: BUM88_11335.
Step 4: L-Citrulline <=> N-(L-Arginino)succinate. ATP + L-Citrulline + L-Aspartate <=> AMP + Diphosphate + N-(L-Arginino)succinate (R01954, EC 6.3.4.5). Catalysed by argininosuccinate synthase: BUM88_05170.
Step 5: N-(L-Arginino)succinate <=> L-Arginine. N-(L-Arginino)succinate <=> Fumarate + L-Arginine (R01086, EC 4.3.2.1). Catalysed by argininosuccinate lyase: BUM88_01205.
Step 6: L-Arginine <=> CO2 + Ammonia. Reaction R13308. No gene is listed for this step.

[Pantothenate biosynthesis, valine/L-aspartate => pantothenate (module M00119, partly present)]
Step 1: L-Valine <=> 3-Methyl-2-oxobutanoic acid. Reaction R01214 (BUM88_16690), as in step 5 of module M00019.
Step 2: 3-Methyl-2-oxobutanoic acid <=> 2-Dehydropantoate. 5,10-Methylenetetrahydrofolate + 3-Methyl-2-oxobutanoic acid + H2O <=> Tetrahydrofolate + 2-Dehydropantoate (R01226, EC 2.1.2.11). Catalysed by 3-methyl-2-oxobutanoate hydroxymethyltransferase: BUM88_02870.
Step 3: 2-Dehydropantoate <=> (R)-Pantoate. Reaction R02472. No gene is listed for this step.
Step 4: New starting compound: L-Aspartate <=> beta-Alanine. L-Aspartate <=> beta-Alanine + CO2 (R00489, EC 4.1.1.11). Catalysed by aspartate 1-decarboxylase: BUM88_03930.
Step 5: (R)-Pantoate + beta-Alanine <=> Pantothenate. ATP + (R)-Pantoate + beta-Alanine <=> AMP + Diphosphate + Pantothenate (R02473, EC 6.3.2.1). Catalysed by pantoate--beta-alanine ligase: BUM88_02875.

[C10-C20 isoprenoid biosynthesis, bacteria (module M00364, partly present)]
Step 1: Dimethylallyl diphosphate + Isopentenyl diphosphate <=> Geranyl diphosphate. Dimethylallyl diphosphate + Isopentenyl diphosphate <=> Diphosphate + Geranyl diphosphate (R01658, EC 2.5.1.1). Catalysed by farnesyl diphosphate synthase: BUM88_15880.
Step 2: Geranyl diphosphate + Isopentenyl diphosphate <=> trans,trans-Farnesyl diphosphate. Geranyl diphosphate + Isopentenyl diphosphate <=> Diphosphate + trans,trans-Farnesyl diphosphate (R02003, EC 2.5.1.10). Catalysed by farnesyl diphosphate synthase: BUM88_15880.
Step 3: trans,trans-Farnesyl diphosphate + Isopentenyl diphosphate <=> Geranylgeranyl diphosphate. Reaction R02061. No gene is listed for this step.

[Further reactions]
- 3-Oxo-OPC8-CoA <=> OPC6-CoA. OPC6-CoA + Acetyl-CoA <=> CoA + 3-Oxo-OPC8-CoA (R07891, EC 2.3.1.16). Catalysed by acetyl-CoA acyltransferase: BUM88_01435.
- 3-Oxo-OPC6-CoA <=> OPC4-CoA. OPC4-CoA + Acetyl-CoA <=> CoA + 3-Oxo-OPC6-CoA (R07895, EC 2.3.1.16). Catalysed by acetyl-CoA acyltransferase: BUM88_01435.
- 3-Oxo-OPC4-CoA <=> (+)-7-Isojasmonic acid CoA. (+)-7-Isojasmonic acid CoA + Acetyl-CoA <=> CoA + 3-Oxo-OPC4-CoA (R07899, EC 2.3.1.16). Catalysed by acetyl-CoA acyltransferase: BUM88_01435.
- Acetyl-CoA <=> Acetoacetyl-CoA. 2 Acetyl-CoA <=> CoA + Acetoacetyl-CoA (R00238, EC 2.3.1.16, 2.3.1.9). Catalysed by acetyl-CoA C-acetyltransferase: BUM88_09315, BUM88_11690, BUM88_16370, BUM88_16415; acetyl-CoA acyltransferase: BUM88_01435.
- Chorismate <=> Isochorismate (R01717, EC 5.4.4.2). Catalysed by isochorismate synthase: BUM88_09545.
- 2-Phosphoglycolate <=> Glycolate. 2-Phosphoglycolate + H2O <=> Glycolate + Orthophosphate (R01334, EC 3.1.3.18). Catalysed by phosphoglycolate phosphatase: BUM88_01270, BUM88_01965, BUM88_03910.
- Hydrogen peroxide <=> Oxygen. 2 Hydrogen peroxide <=> Oxygen + 2 H2O (R00009, EC 1.11.1.6). Catalysed by catalase: BUM88_06940, BUM88_07250.
- Glycine <=> L-Serine. 5,10-Methylenetetrahydrofolate + Glycine + H2O <=> Tetrahydrofolate + L-Serine (R00945, EC 2.1.2.1). Catalysed by glycine hydroxymethyltransferase: glyA (BUM88_13210).
- Hydroxypyruvate <=> D-Glycerate. D-Glycerate + NAD+ <=> Hydroxypyruvate + NADH + H+ (R01388, EC 1.1.1.81). Catalysed by glyoxylate/hydroxypyruvate/2-ketogluconate reductase: BUM88_12890.
- Hydroxypyruvate <=> D-Glycerate. D-Glycerate + NADP+ <=> Hydroxypyruvate + NADPH + H+ (R01392, EC 1.1.1.79, 1.1.1.81). Catalysed by glyoxylate/hydroxypyruvate/2-ketogluconate reductase: BUM88_12890.
- Glycine <=> Ammonia. Glycine + Tetrahydrofolate + NAD+ <=> 5,10-Methylenetetrahydrofolate + Ammonia + CO2 + NADH + H+ (R01221, EC 1.4.1.27). Catalysed by dihydrolipoyl dehydrogenase: BUM88_09175, BUM88_15565, BUM88_16850; glycine cleavage system H protein: BUM88_08465.
- Demethylmenaquinol <=> Menaquinol. Demethylmenaquinol + S-Adenosyl-L-methionine <=> Menaquinol + S-Adenosyl-L-homocysteine (R09736, EC 2.1.1.163). Catalysed by demethylmenaquinone methyltransferase / 2-methoxy-6-polyprenyl-1,4-benzoquinol methylase: BUM88_01695.
- D-Mannose 6-phosphate <=> D-Mannose 1-phosphate (R01818, EC 5.4.2.8). Catalysed by phosphomannomutase: BUM88_00280; phosphomannomutase / phosphoglucomutase: BUM88_04190.
- L-Galactose <=> L-Galactono-1,4-lactone. L-Galactose + NAD+ <=> L-Galactono-1,4-lactone + NADH + H+ (R07675, EC 1.1.1.122). Catalysed by D-threo-aldose 1-dehydrogenase: BUM88_10070.
- Anthraniloyl-CoA <=> 2-Methylquinolin-4-ol. Anthraniloyl-CoA + 2 Malonyl-CoA <=> 2-Methylquinolin-4-ol + 3 CO2 + 3 CoA (R12049, EC 2.3.1.-). Catalysed by acyl carrier protein: BUM88_02510, BUM88_02515, BUM88_03895.
- Indoleglycerol phosphate <=> Indole. Indoleglycerol phosphate <=> Indole + D-Glyceraldehyde 3-phosphate (R02340, EC 4.2.1.20). Catalysed by tryptophan synthase alpha chain: BUM88_16500; tryptophan synthase beta chain: BUM88_09120, BUM88_16525.
- L-Methionine <=> S-Adenosyl-L-methionine. Orthophosphate + Diphosphate + S-Adenosyl-L-methionine <=> ATP + L-Methionine + H2O (R00177, EC 2.5.1.6). Catalysed by S-adenosylmethionine synthetase: BUM88_08400.
- L-4-Hydroxyphenylglycine + L-Arginine + L-Serine <=> Nocardicin G. 5 ATP + 3 L-4-Hydroxyphenylglycine + L-Arginine + L-Serine + H2O <=> 5 AMP + 5 Diphosphate + Nocardicin G + L-4-Hydroxyphenylglycyl-L-arginine (R10880). Catalysed by MbtH protein: BUM88_09530.
- O-Phospho-L-serine <=> N-[(2S)-2-Amino-2-carboxyethyl]-L-glutamate. O-Phospho-L-serine + L-Glutamate <=> N-[(2S)-2-Amino-2-carboxyethyl]-L-glutamate + Orthophosphate (R11705, EC 2.5.1.140). Catalysed by N-(2-amino-2-carboxyethyl)-L-glutamate synthase: BUM88_11495.
- N-[(2S)-2-Amino-2-carboxyethyl]-L-glutamate <=> L-2,3-Diaminopropanoate. N-[(2S)-2-Amino-2-carboxyethyl]-L-glutamate + NAD+ + H2O <=> 2-Oxoglutarate + L-2,3-Diaminopropanoate + NADH + H+ (R11655, EC 1.5.1.51). Catalysed by N-[(2S)-2-amino-2-carboxyethyl]-L-glutamate dehydrogenase: BUM88_11500.
- 2-[(L-Alanin-3-ylcarbamoyl)methyl]-3-(2-aminoethylcarbamoyl)-2-hydroxypropanoate <=> Staphyloferrin B. ATP + 2-[(L-Alanin-3-ylcarbamoyl)methyl]-3-(2-aminoethylcarbamoyl)-2-hydroxypropanoate + 2-Oxoglutarate <=> AMP + Diphosphate + Staphyloferrin B (R12312, EC 6.3.2.56). Catalysed by staphyloferrin B/achromobactin synthase: BUM88_11505.
- L-Arogenate <=> L-Phenylalanine. L-Arogenate <=> L-Phenylalanine + H2O + CO2 (R00691, EC 4.2.1.51). Catalysed by chorismate mutase / prephenate dehydratase: BUM88_13045.
- 3-Dehydroshikimate <=> 3,4-Dihydroxybenzoate. 3-Dehydroshikimate <=> 3,4-Dihydroxybenzoate + H2O (R01627, EC 4.2.1.118). Catalysed by 3-dehydroshikimate dehydratase: BUM88_10790.
- L-Glutamate + L-Cysteine => gamma-L-Glutamyl-L-cysteine. ATP + L-Glutamate + L-Cysteine <=> ADP + Orthophosphate + gamma-L-Glutamyl-L-cysteine (R00894, EC 6.3.2.2). Catalysed by glutamate---cysteine ligase: BUM88_19015.
- trans,trans-Farnesyl diphosphate <=> di-trans,poly-cis-Undecaprenyl diphosphate. trans,trans-Farnesyl diphosphate + 8 Isopentenyl diphosphate <=> di-trans,poly-cis-Undecaprenyl diphosphate + 8 Diphosphate (R06447, EC 2.5.1.31). Catalysed by undecaprenyl diphosphate synthase: BUM88_11295.
- trans,trans-Farnesyl diphosphate <=> all-trans-Octaprenyl diphosphate. trans,trans-Farnesyl diphosphate + 5 Isopentenyl diphosphate <=> all-trans-Octaprenyl diphosphate + 5 Diphosphate (R09248, EC 2.5.1.90). Catalysed by octaprenyl-diphosphate synthase: BUM88_15735.
- Acyl-carrier protein + Malonyl-CoA <=> Malonyl-[acyl-carrier protein]. Malonyl-CoA + Acyl-carrier protein <=> CoA + Malonyl-[acyl-carrier protein] (R01626, EC 2.3.1.39). Catalysed by [acyl-carrier-protein] S-malonyltransferase: BUM88_03885.
- Acetyl-CoA <=> Malonyl-CoA. ATP + Acetyl-CoA + HCO3- <=> ADP + Orthophosphate + Malonyl-CoA (R00742, EC 6.4.1.2). Catalysed by acetyl-CoA carboxylase, biotin carboxylase subunit: BUM88_11545; acetyl-CoA carboxylase carboxyl transferase subunit alpha: BUM88_02995; acetyl-CoA carboxylase carboxyl transferase subunit beta: BUM88_16495; acetyl-CoA carboxylase biotin carboxyl carrier protein: BUM88_11540; acetyl-CoA/propionyl-CoA/long-chain acyl-CoA carboxylase, biotin carboxylase, biotin carboxyl carrier protein: BUM88_06530.
- Acetate <=> Acetyl-CoA. ATP + Acetate + CoA <=> AMP + Diphosphate + Acetyl-CoA (R00235, EC 6.2.1.1). Catalysed by acetyl-CoA synthetase: BUM88_00495, BUM88_18720.
- Propanoyl-CoA + Acetyl-CoA <=> 2-Methylacetoacetyl-CoA. Propanoyl-CoA + Acetyl-CoA <=> CoA + 2-Methylacetoacetyl-CoA (R00927, EC 2.3.1.16). Catalysed by acetyl-CoA acyltransferase: BUM88_01435.
- Acetaldehyde <=> Acetate. Acetaldehyde + NADP+ + H2O <=> Acetate + NADPH + H+ (R00711, EC 1.2.1.-). Catalysed by aldehyde dehydrogenase: BUM88_11970.
- Malonyl-CoA <=> Dodecanoyl-[acyl-carrier protein]. Malonyl-CoA + Acetyl-CoA <=> Dodecanoyl-[acyl-carrier protein] (R11671). Catalysed by 3-oxoacyl-[acyl-carrier protein] reductase: BUM88_02580, BUM88_03890, BUM88_07000, BUM88_09885, BUM88_10680, BUM88_11685; enoyl-[acyl-carrier protein] reductase I: BUM88_02630; [acyl-carrier-protein] S-malonyltransferase: BUM88_03885.
- L-Aspartate <=> Oxaloacetate. L-Aspartate + 2-Oxoglutarate <=> Oxaloacetate + L-Glutamate (R00355, EC 2.6.1.1). Catalysed by aspartate aminotransferase: BUM88_14040, BUM88_14705.
- Pyruvate <=> Phosphoenolpyruvate. ATP + Pyruvate + H2O <=> AMP + Phosphoenolpyruvate + Orthophosphate (R00199, EC 2.7.9.2). Catalysed by pyruvate, water dikinase: BUM88_12305.
- Pyruvate <=> Acetyl-CoA. Pyruvate + CoA + NAD+ <=> Acetyl-CoA + CO2 + NADH + H+ (R00209, EC 1.2.1.104). Catalysed by pyruvate dehydrogenase E1 component: BUM88_18815; dihydrolipoyl dehydrogenase: BUM88_09175, BUM88_15565, BUM88_16850; pyruvate dehydrogenase E2 component (dihydrolipoyllysine-residue acetyltransferase): BUM88_09170, BUM88_18810.
- Oxaloacetate <=> Phosphoenolpyruvate. GTP + Oxaloacetate <=> GDP + Phosphoenolpyruvate + CO2 (R00431, EC 4.1.1.32). Catalysed by phosphoenolpyruvate carboxykinase (GTP): BUM88_15380.
- Oxaloacetate <=> Phosphoenolpyruvate. ITP + Oxaloacetate <=> IDP + Phosphoenolpyruvate + CO2 (R00726, EC 4.1.1.32). Catalysed by phosphoenolpyruvate carboxykinase (GTP): BUM88_15380.
- Feruloyl-CoA <=> 4-Hydroxy-3-methoxyphenyl-beta-hydroxypropanoyl-CoA. Feruloyl-CoA + H2O <=> 4-Hydroxy-3-methoxyphenyl-beta-hydroxypropanoyl-CoA (R05772, EC 4.1.2.61). Catalysed by feruloyl-CoA hydratase/lyase: BUM88_05410.
- 4-Hydroxy-3-methoxyphenyl-beta-hydroxypropanoyl-CoA <=> 4-Hydroxy-3-methoxy-benzaldehyde. 4-Hydroxy-3-methoxyphenyl-beta-hydroxypropanoyl-CoA <=> 4-Hydroxy-3-methoxy-benzaldehyde + Acetyl-CoA (R05773, EC 4.1.2.61). Catalysed by feruloyl-CoA hydratase/lyase: BUM88_05410.
- Sinapyl alcohol <=> Syringyl lignin (R03919, EC 1.11.1.21). Catalysed by catalase-peroxidase: BUM88_01995.
- Dopamine <=> 3,4-Dihydroxyphenylacetaldehyde. Dopamine + H2O + Oxygen <=> 3,4-Dihydroxyphenylacetaldehyde + Ammonia + Hydrogen peroxide (R04300, EC 1.4.3.21). Catalysed by primary-amine oxidase: tynA (BUM88_10660).
- L-Tyrosine <=> 3-(4-Hydroxyphenyl)pyruvate. L-Tyrosine + 2-Oxoglutarate <=> 3-(4-Hydroxyphenyl)pyruvate + L-Glutamate (R00734, EC 2.6.1.1, 2.6.1.57, 2.6.1.9). Catalysed by aspartate aminotransferase: BUM88_14040, BUM88_14705; histidinol-phosphate aminotransferase: BUM88_03130; aromatic-amino-acid transaminase: BUM88_00305.
- Coniferyl alcohol <=> Guaiacyl lignin (R02596, EC 1.11.1.21). Catalysed by catalase-peroxidase: BUM88_01995.
- 4-Coumaryl alcohol <=> p-Hydroxyphenyl lignin (R04007, EC 1.11.1.21). Catalysed by catalase-peroxidase: BUM88_01995.
- Dimethylallyl diphosphate <=> tRNA containing 6-isopentenyladenosine. Dimethylallyl diphosphate + tRNA adenine <=> Diphosphate + tRNA containing 6-isopentenyladenosine (R01122, EC 2.5.1.75). Catalysed by tRNA dimethylallyltransferase: BUM88_12030.
- Dimethylallyl diphosphate <=> 1-Hydroxy-2-methyl-2-butenyl 4-diphosphate. Dimethylallyl diphosphate + 2 Oxidized ferredoxin + H2O <=> 1-Hydroxy-2-methyl-2-butenyl 4-diphosphate + 2 Reduced ferredoxin + 2 H+ (R08210, EC 1.17.7.4). Catalysed by 4-hydroxy-3-methylbut-2-en-1-yl diphosphate reductase: BUM88_17860.
- Menaquinone <=> Menaquinol. Menaquinone + H+ + NADH <=> Menaquinol + NAD+ (R02964, EC 1.6.5.2). Catalysed by NAD(P)H dehydrogenase (quinone): BUM88_15975; NAD(P)H dehydrogenase (quinone): BUM88_04005, BUM88_15670, BUM88_17145; NAD(P)H dehydrogenase (quinone): BUM88_10445.
- Isochorismate <=> (2S,3S)-2,3-Dihydro-2,3-dihydroxybenzoate. Isochorismate + H2O <=> (2S,3S)-2,3-Dihydro-2,3-dihydroxybenzoate + Pyruvate (R03037, EC 3.3.2.1). Catalysed by bifunctional isochorismate lyase / aryl carrier protein: BUM88_09555.
- (2S,3S)-2,3-Dihydro-2,3-dihydroxybenzoate <=> 2,3-Dihydroxybenzoate. (2S,3S)-2,3-Dihydro-2,3-dihydroxybenzoate + NAD+ <=> 2,3-Dihydroxybenzoate + NADH + H+ (R01505, EC 1.3.1.28). Catalysed by 2,3-dihydro-2,3-dihydroxybenzoate dehydrogenase: BUM88_09540.
- 2,3-Dihydroxybenzoate <=> Enterochelin. 6 ATP + 3 2,3-Dihydroxybenzoate + 3 L-Serine <=> Enterochelin + 6 AMP + 6 Diphosphate (R07644, EC 6.3.2.14). Catalysed by bifunctional isochorismate lyase / aryl carrier protein: BUM88_09555; enterobactin synthetase component D / holo-[acyl-carrier protein] synthase: BUM88_09515; 2,3-dihydroxybenzoate---[aryl-carrier protein] ligase: entE (BUM88_09550).
- Phylloquinol <=> Phylloquinone. Phylloquinone + NADH + H+ <=> Phylloquinol + NAD+ (R03816, EC 1.6.5.2). Catalysed by NAD(P)H dehydrogenase (quinone): BUM88_15975; NAD(P)H dehydrogenase (quinone): BUM88_04005, BUM88_15670, BUM88_17145; NAD(P)H dehydrogenase (quinone): BUM88_10445.
- Diacetyl <=> (S)-Acetoin. Diacetyl + NADH + H+ <=> (S)-Acetoin + NAD+ (R09078, EC 1.1.1.304). Catalysed by meso-butanediol dehydrogenase / (S,S)-butanediol dehydrogenase / diacetyl reductase: BUM88_09180.
- L-Valine <=> 3-Methyl-2-oxobutanoic acid. L-Valine + Pyruvate <=> 3-Methyl-2-oxobutanoic acid + L-Alanine (R01215, EC 2.6.1.66). Catalysed by alanine-synthesizing transaminase: BUM88_07705.
- 2-Oxoglutarate <=> Succinyl-CoA. 2-Oxoglutarate + CoA + NAD+ <=> Succinyl-CoA + CO2 + NADH + H+ (R08549, EC 1.2.1.105). Catalysed by 2-oxoglutarate dehydrogenase E1 component: BUM88_15575; dihydrolipoyl dehydrogenase: BUM88_09175, BUM88_15565, BUM88_16850; 2-oxoglutarate dehydrogenase E2 component (dihydrolipoamide succinyltransferase): BUM88_15570.
- L-Glutamate <=> 2-Oxoglutarate. 2 L-Glutamate + NADP+ <=> L-Glutamine + 2-Oxoglutarate + NADPH + H+ (R00114, EC 1.4.1.13). Catalysed by glutamate synthase (NADPH) large chain: BUM88_17930; glutamate synthase (NADPH) small chain: BUM88_17925.
- L-Glutamate <=> L-Glutamyl 5-phosphate. ATP + L-Glutamate <=> ADP + L-Glutamyl 5-phosphate (R00239, EC 2.7.2.11). Catalysed by glutamate 5-kinase: BUM88_13980, BUM88_14645.
- L-Glutamate <=> N-Acetyl-L-glutamate. Acetyl-CoA + L-Glutamate <=> CoA + N-Acetyl-L-glutamate (R00259, EC 2.3.1.1). Catalysed by glutamate N-acetyltransferase / amino-acid N-acetyltransferase: BUM88_03250; amino-acid N-acetyltransferase: BUM88_00075.
- N-Acetyl-L-glutamate <=> N-Acetyl-L-glutamate 5-phosphate. ATP + N-Acetyl-L-glutamate <=> ADP + N-Acetyl-L-glutamate 5-phosphate (R02649, EC 2.7.2.8). Catalysed by acetylglutamate kinase: BUM88_04195.
- L-Glutamate + L-Aspartate 4-semialdehyde <=> 2-Oxoglutarate + L-2,4-Diaminobutanoate (R06977, EC 2.6.1.76). Catalysed by diaminobutyrate-2-oxoglutarate transaminase: BUM88_13770, BUM88_14435.
- Links L-2,4-Diaminobutanoate and 1,3-Diaminopropane. L-2,4-Diaminobutanoate <=> 1,3-Diaminopropane + CO2 (R07650, EC 4.1.1.86). Catalysed by L-2,4-diaminobutyrate decarboxylase: BUM88_13765, BUM88_14430.
- Uroporphyrinogen I <=> Coproporphyrinogen I. Uroporphyrinogen I <=> Coproporphyrinogen I + 4 CO2 (R04972, EC 4.1.1.37). Catalysed by uroporphyrinogen decarboxylase: BUM88_13510, BUM88_14175.
- Heme <=> Heme O. Heme + H2O + trans,trans-Farnesyl diphosphate <=> Heme O + Diphosphate (R07411, EC 2.5.1.141). Catalysed by heme o synthase: BUM88_12335.
- Heme <=> Biliverdin-IX-delta. Heme + 3 Reduced acceptor + 3 Oxygen <=> Biliverdin-IX-delta + CO + Fe2+ + 3 Acceptor + 3 H2O (R11816, EC 1.14.99.58). Catalysed by heme oxygenase (biliverdin-IX-beta and delta-forming): BUM88_04400.
- 3-Phospho-D-glycerate <=> 3-Phospho-D-glyceroyl phosphate. ATP + 3-Phospho-D-glycerate <=> ADP + 3-Phospho-D-glyceroyl phosphate (R01512, EC 2.7.2.3). Catalysed by phosphoglycerate kinase: BUM88_08525.
- 3-Phospho-D-glycerate <=> 3-Phosphonooxypyruvate. 3-Phospho-D-glycerate + NAD+ <=> 3-Phosphonooxypyruvate + NADH + H+ (R01513, EC 1.1.1.95). Catalysed by D-3-phosphoglycerate dehydrogenase / 2-oxoglutarate reductase: BUM88_17765.
- L-Serine <=> Pyruvate. L-Serine <=> Pyruvate + Ammonia (R00220, EC 4.3.1.17, 4.3.1.19). Catalysed by L-serine dehydratase: BUM88_06885; threonine dehydratase: BUM88_10975, BUM88_16075.
- L-Serine <=> O-Phospho-L-serine. O-Phospho-L-serine + H2O <=> L-Serine + Orthophosphate (R00582, EC 3.1.3.3). Catalysed by phosphoserine phosphatase: BUM88_19125; phosphoserine / homoserine phosphotransferase: BUM88_15985.
- O-Phospho-L-serine <=> 3-Phosphonooxypyruvate. O-Phospho-L-serine + 2-Oxoglutarate <=> 3-Phosphonooxypyruvate + L-Glutamate (R04173, EC 2.6.1.52). Catalysed by phosphoserine aminotransferase: BUM88_15080.
- L-Cystathionine <=> L-Homocysteine. L-Cystathionine + H2O <=> L-Homocysteine + Ammonia + Pyruvate (R01286, EC 4.4.1.13). Catalysed by cysteine-S-conjugate beta-lyase: BUM88_17395.
- L-Homocysteine <=> L-Methionine. 5-Methyltetrahydrofolate + L-Homocysteine <=> Tetrahydrofolate + L-Methionine (R00946, EC 2.1.1.13). Catalysed by 5-methyltetrahydrofolate--homocysteine methyltransferase: BUM88_04690.
- 2-(2'-Methylthio)ethylmalic acid <=> 3-(2'-Methylthio)ethylmalic acid (R08620, EC 4.2.1.170). Catalysed by 3-isopropylmalate/(R)-2-methylmalate dehydratase large subunit: BUM88_02040.
- 2-Oxo-5-methylthiopentanoic acid <=> Homomethionine. 2-Oxo-5-methylthiopentanoic acid + L-Amino acid <=> Homomethionine + 2-Oxo acid (R08622, EC 2.6.1.-). Catalysed by branched-chain amino acid aminotransferase: BUM88_16690.
- L-Homocysteine <=> L-Methionine. 5-Methyltetrahydropteroyltri-L-glutamate + L-Homocysteine <=> Tetrahydropteroyltri-L-glutamate + L-Methionine (R04405, EC 2.1.1.14). Catalysed by 5-methyltetrahydropteroyltriglutamate--homocysteine methyltransferase: BUM88_03395.
- D-Glycerate <=> 2-Phospho-D-glycerate. D-Glycerate + ATP <=> 2-Phospho-D-glycerate + ADP (R08572, EC 2.7.1.165). Catalysed by glycerate 2-kinase: BUM88_15195.
- 2-Phospho-D-glycerate <=> Phosphoenolpyruvate. 2-Phospho-D-glycerate <=> Phosphoenolpyruvate + H2O (R00658, EC 4.2.1.11). Catalysed by enolase 1/2/3: BUM88_10875.
- 2-Phospho-D-glycerate <=> 3-Phospho-D-glycerate (R01518, EC 5.4.2.12). Catalysed by 2,3-bisphosphoglycerate-independent phosphoglycerate mutase: BUM88_01070.
- Ammonia <=> L-Glutamine. L-Glutamine + H2O <=> L-Glutamate + Ammonia (R00256, EC 3.5.1.2, 3.5.1.38, 6.3.5.5). Catalysed by glutaminase: BUM88_04635; carbamoyl-phosphate synthase large subunit: carB; carbamoyl-phosphate synthase small subunit: BUM88_15480; glutamin-(asparagin-)ase: BUM88_07695.
- L-Proline <=> (S)-1-Pyrroline-5-carboxylate. L-Proline + NAD+ <=> (S)-1-Pyrroline-5-carboxylate + NADH + H+ (R01248, EC 1.5.1.2). Catalysed by pyrroline-5-carboxylate reductase: BUM88_03005, BUM88_05910.
- L-Proline <=> (S)-1-Pyrroline-5-carboxylate. L-Proline + NADP+ <=> (S)-1-Pyrroline-5-carboxylate + NADPH + H+ (R01251, EC 1.5.1.2). Catalysed by pyrroline-5-carboxylate reductase: BUM88_03005, BUM88_05910.
- L-Proline <=> (S)-1-Pyrroline-5-carboxylate. L-Proline + Quinone <=> (S)-1-Pyrroline-5-carboxylate + Hydroquinone (R01253, EC 1.5.5.2). Catalysed by RHH-type transcriptional regulator, proline utilization regulon repressor / proline dehydrogenase / delta 1-pyrroline-5-carboxylate dehydrogenase: putA (BUM88_08445).
- ATP + Glycerol <=> ADP + sn-Glycerol 3-phosphate (R00847, EC 2.7.1.30). Catalysed by glycerol kinase: BUM88_15390.
- Links Glycerol and Glycerone. Glycerol + NAD+ <=> Glycerone + NADH + H+ (R01034, EC 1.1.1.6). Catalysed by glycerol dehydrogenase: BUM88_09880.
- Links Triacylglycerol and 1,2-Diacyl-sn-glycerol. Triacylglycerol + H2O <=> 1,2-Diacyl-sn-glycerol + Fatty acid (R02250, EC 3.1.1.3). Catalysed by triacylglycerol lipase: BUM88_17800.
- CDP-diacylglycerol <=> Phosphatidylserine. CDP-diacylglycerol + L-Serine <=> CMP + Phosphatidylserine (R01800, EC 2.7.8.8). Catalysed by CDP-diacylglycerol---serine O-phosphatidyltransferase: BUM88_17070.
- Phosphatidylserine <=> Phosphatidylethanolamine. Phosphatidylserine <=> Phosphatidylethanolamine + CO2 (R02055, EC 4.1.1.65). Catalysed by phosphatidylserine decarboxylase: BUM88_19090.
- Phosphatidate <=> CDP-diacylglycerol. CTP + Phosphatidate <=> Diphosphate + CDP-diacylglycerol (R01799, EC 2.7.7.41). Catalysed by phosphatidate cytidylyltransferase: BUM88_11290.
- Phosphatidylcholine <=> 1,2-Diacyl-sn-glycerol. Phosphatidylcholine + H2O <=> 1,2-Diacyl-sn-glycerol + Choline phosphate (R01312, EC 3.1.4.3). Catalysed by phospholipase C: BUM88_00140, BUM88_11645.
- 1,2-Diacyl-sn-glycerol <=> Phosphatidate. ATP + 1,2-Diacyl-sn-glycerol <=> ADP + Phosphatidate (R02240, EC 2.7.1.107). Catalysed by diacylglycerol kinase (ATP): BUM88_15350.
- Links Triacylglycerol and 1,2-Diacyl-sn-glycerol. Triacylglycerol + CoA <=> 1,2-Diacyl-sn-glycerol + Acyl-CoA (R02251, EC 2.3.1.20). Catalysed by wax synthase / diacylglycerol O-acyltransferase: BUM88_15995.
- Phosphatidylcholine <=> (9Z,12Z,15Z)-Octadecatrienoic acid. Phosphatidylcholine + H2O <=> 1-Acyl-sn-glycero-3-phosphocholine + (9Z,12Z,15Z)-Octadecatrienoic acid (R07859, EC 3.1.1.4). Catalysed by phospholipase A1/A2: BUM88_10990.
- Phosphatidylcholine <=> (9Z,12Z,15Z)-Octadecatrienoic acid. Phosphatidylcholine + H2O <=> 2-Acyl-sn-glycero-3-phosphocholine + (9Z,12Z,15Z)-Octadecatrienoic acid (R07860, EC 3.1.1.32). Catalysed by phospholipase A1/A2: BUM88_10990.
